Path2Models BMID000000141262: genome-scale metabolic model of Zymomonas mobilis subsp. mobilis (strain ATCC 31821 / ZM4 / CP4)
Generated automatically from KEGG and MetaCyc with the SuBliMinaL Toolbox for the Path2Models project (PMID 24180668). The file also holds 794 placeholder transport steps without genes, one for each metabolite, which are not listed.

The model has 740 reactions, 1530 metabolites and 426 genes. Metabolites by compartment: intracellular 749, extracellular 748, biomass 33.
The model assigns no subsystems; reactions are grouped by the KEGG pathway of their KEGG reaction, so a group may be only a fragment of its pathway. Arrows are two-way because the pipeline did not curate directions.

Subsystems (reactions, genes):
- Purine metabolism: 67, 54
- Fatty acid biosynthesis: 42, 12
- Pyrimidine metabolism: 39, 35
- Glycolysis / Gluconeogenesis: 34, 23
- Phenylalanine, tyrosine and tryptophan biosynthesis: 33, 23
- Arginine and proline metabolism: 31, 23
- Cysteine and methionine metabolism: 26, 18
- Glycine, serine and threonine metabolism: 25, 22
- Citrate cycle (TCA cycle): 24, 17
- Alanine, aspartate and glutamate metabolism: 24, 18
- Valine, leucine and isoleucine biosynthesis: 24, 12
- Pyruvate metabolism: 23, 26
- Amino sugar and nucleotide sugar metabolism: 23, 17
- One carbon pool by folate: 23, 12
- Folate biosynthesis: 23, 12
- Aminoacyl-tRNA biosynthesis: 21, 24
- Methane metabolism: 19, 18
- Reactions with no subsystem: 19, 26
- Ubiquinone and other terpenoid-quinone biosynthesis: 19, 13
- Carbon fixation pathways in prokaryotes: 18, 25
- Glyoxylate and dicarboxylate metabolism: 18, 14
- Pentose phosphate pathway: 17, 13
- Pantothenate and CoA biosynthesis: 17, 15
- Carbon fixation in photosynthetic organisms: 16, 11
- Lysine biosynthesis: 16, 15
- Biotin metabolism: 15, 10
- Porphyrin and chlorophyll metabolism: 14, 15
- Peptidoglycan biosynthesis: 14, 10
- Terpenoid backbone biosynthesis: 14, 10
- Glycerophospholipid metabolism: 13, 10
- Nicotinate and nicotinamide metabolism: 13, 7
- Fructose and mannose metabolism: 12, 10
- Starch and sucrose metabolism: 12, 11
- Glutathione metabolism: 12, 13
- Sulfur metabolism: 11, 10
- Valine, leucine and isoleucine degradation: 10, 6
- Histidine metabolism: 10, 14
- Riboflavin metabolism: 10, 8
- Nitrogen metabolism: 9, 11
- Selenocompound metabolism: 9, 9
- Vitamin B6 metabolism: 9, 5
- Thiamine metabolism: 8, 9
- Galactose metabolism: 7, 5
- Cyanoamino acid metabolism: 7, 4
- Aminobenzoate degradation: 7, 7
- Biosynthesis of unsaturated fatty acids: 6, 7
- Tyrosine metabolism: 6, 10
- Butanoate metabolism: 6, 10
- Chlorocyclohexane and chlorobenzene degradation: 6, 2
- D-Glutamine and D-glutamate metabolism: 6, 7
- Inositol phosphate metabolism: 5, 3
- C5-Branched dibasic acid metabolism: 5, 8
- Propanoate metabolism: 4, 7
- Phenylalanine metabolism: 4, 6
- Sphingolipid metabolism: 4, 2
- Lipoic acid metabolism: 4, 2
- Pentose and glucuronate interconversions: 3, 3
- Glycerolipid metabolism: 3, 4
- Glucosinolate biosynthesis: 3, 2
- Tryptophan metabolism: 3, 3
- Chloroalkane and chloroalkene degradation: 3, 7
- Carotenoid biosynthesis: 3, 1
- Ascorbate and aldarate metabolism: 2, 2
- Novobiocin biosynthesis: 2, 7
- Isoquinoline alkaloid biosynthesis: 2, 6
- Tropane, piperidine and pyridine alkaloid biosynthesis: 2, 6
- Fluorobenzoate degradation: 2, 2
- Phosphonate and phosphinate metabolism: 2, 2
- D-Alanine metabolism: 2, 2
- Streptomycin biosynthesis: 2, 2
- Lipopolysaccharide biosynthesis: 2, 2
- Toluene degradation: 2, 2
- Naphthalene degradation: 2, 3
- Sesquiterpenoid and triterpenoid biosynthesis: 2, 2
- Retinol metabolism: 2, 2
- Benzoxazinoid biosynthesis: 1, 1
- Butirosin and neomycin biosynthesis: 1, 1
- Tetracycline biosynthesis: 1, 4
- Aflatoxin biosynthesis: 1, 4
- beta-Alanine metabolism: 1, 1
- Fatty acid elongation: 1, 1
- Arachidonic acid metabolism: 1, 1
- Zeatin biosynthesis: 1, 1
- N-Glycan biosynthesis: 1, 1
- Benzoate degradation: 1, 1
- Taurine and hypotaurine metabolism: 1, 3
- Penicillin and cephalosporin biosynthesis: 1, 2
- Biosynthesis of ansamycins: 1, 1
- Geraniol degradation: 1, 1
- Caprolactam degradation: 1, 1
- Bisphenol degradation: 1, 1
- Styrene degradation: 1, 1

Biomass reaction BIOMASS_REACTION: glycine + L-tyrosine zwitterion + L-aspartate(1-) + L-lysinium(1+) + L-threonine zwitterion + L-isoleucine zwitterion + L-leucine zwitterion + L-valine zwitterion + L-argininium(1+) + L-asparagine zwitterion + glutamate(1-) + L-glutamine zwitterion + L-proline + L-histidine zwitterion + L-alanine zwitterion + L-serine + L-cysteine zwitterion + L-methionine zwitterion + L-phenylalanine + L-tryptophan zwitterion + AMP + GMP(3-) + CMP + UMP(2-) + dAMP + dGMP(2-) + dCMP(2-) + dTMP + glycogen + ATP => ADP + phosphate + biomass